Pathway: ABC transporters - Yersinia pseudotuberculosis PB1/+ (serotype 1B)
KEGG pathway ypb02010
Organism: Yersinia pseudotuberculosis PB1/+ (serotype 1B) (Prokaryotes > Bacteria > Enterobacteria > Yersinia)
Genes are placed on KEGG's reference pathway by orthology. The organism may not use every step.
Class: Environmental Information Processing > Membrane transport

The ATP-binding cassette (ABC) transporters form one of the largest known protein families, and are widespread in bacteria, archaea, and eukaryotes. They couple ATP hydrolysis to active transport of a wide variety of substrates such as ions, sugars, lipids, sterols, peptides, proteins, and drugs. The structure of a prokaryotic ABC transporter usually consists of three components; typically two integral membrane proteins each having six transmembrane segments, two peripheral proteins that bind and hydrolyze ATP, and a periplasmic (or lipoprotein) substrate-binding protein. Many of the genes for the three components form operons as in fact observed in many bacterial and archaeal genomes. On the other hand, in a typical eukaryotic ABC transporter, the membrane spanning protein and the ATP-binding protein are fused, forming a multi-domain protein with the membrane-spanning domain (MSD) and the nucleotide-binding domain (NBD).

## Interactions and regulation (reference wiring, genes placed by orthology)
* Key: -> activation, -| inhibition, => induced expression, =| repressed expression, --- binding, -+- dissociation, ..> indirect effect, -/- lost interaction, ... state change.
* Sulfate/Thiosulfate is linked to the complex of YPTS_2832 [cysA] + YPTS_2833 [cysW] + YPTS_2834 [cysU] + YPTS_2835 [cysP] (relation type not given)
* Orthophosphate is linked to the complex of YPTS_2904 [pstB]/YPTS_4189 [pstB] + YPTS_2905 [pstA]/YPTS_4188 [pstA] + YPTS_2906 [pstC]/YPTS_4187 [pstC] + YPTS_0960 [pstS]/YPTS_4186 [pstS] (relation type not given)
* L-Lysine/L-Arginine/L-Ornithine is linked to the complex of YPTS_2703 [hisQ] + YPTS_2702 [hisM] + YPTS_2701 [hisP] (relation type not given)
* L-Glutamine is linked to the complex of YPTS_2645 [glnQ] + YPTS_2644 [glnP] + YPTS_2643 [glnH] (relation type not given)
* Orthophosphoric monoester is linked to the complex of YPTS_1311 [phnC] + YPTS_1313 [phnE]/YPTS_1314 [phnE] + YPTS_1312 [phnD] (relation type not given)
* L-Histidine is linked to the complex of YPTS_2701 [hisP] + YPTS_2703 [hisQ] + YPTS_2702 [hisM] + YPTS_2704 [hisJ] (relation type not given)
* Taurine is linked to the complex of YPTS_3913 [tauB] + YPTS_3912 [tauC] + YPTS_3914 [tauA] (relation type not given)
* Alkanesulfonate is linked to the complex of YPTS_3792 [ssuB] + YPTS_3793 [ssuC] + YPTS_3795 [ssuA] (relation type not given)
* L-Arginine is linked to the complex of YPTS_1477 [artP] + YPTS_1475 [artQ] + YPTS_1474 [artM] + YPTS_1476 [artI] + YPTS_1464 [artJ] (relation type not given)
* L-Glutamate/L-Aspartate is linked to the complex of YPTS_1162 [gltL] + YPTS_1164 [gltJ] + YPTS_1163 [gltK] + YPTS_1165 [gltI] (relation type not given)
* Thiamine is linked to the complex of YPTS_0685 [thiQ] + YPTS_0686 [thiP] + YPTS_0687 [thiB] (relation type not given)
* Fe3+ is linked to the complex of YPTS_2782 [afuC]/YPTS_2874 [afuC] + YPTS_2781 [afuB]/YPTS_2875 [afuB] + YPTS_2780 [afuA]/YPTS_2876 [afuA] (relation type not given)
* Molybdate is linked to the complex of YPTS_1252 [modF] + YPTS_1257 [modC] + YPTS_1256 [modB] + YPTS_0080 [modA]/YPTS_1255 [modA] (relation type not given)
* L-Cystine is linked to the complex of YPTS_1849 [tcyC] + YPTS_1848 [tcyB] + YPTS_1847 [tcyA] (relation type not given)
* Lipoprotein is linked to the complex of YPTS_2525 [lolD] + YPTS_2524 [lolC_E_F]/YPTS_2526 [lolC_E_F] (relation type not given)
* Putrescine is linked to the complex of YPTS_1461 [potI] + YPTS_1459 [potG] + YPTS_1458 [potF] + YPTS_1460 [potH] (relation type not given)
* Lipopolysaccharide is linked to the complex of YPTS_3711 [lptB] + YPTS_0564 [lptG] + YPTS_0563 [lptF] (relation type not given)
* Heme is linked to the complex of YPTS_2746 [ccmA] + YPTS_2745 [ccmB] + YPTS_2744 [ccmC] (relation type not given)
* Maltose/Maltodextrin is linked to the complex of YPTS_1965 [malK] group (YPTS_1965 [malK], YPTS_2615 [malK], YPTS_3224 [malK], YPTS_3828 [malK], YPTS_0534 [msmX], YPTS_3628 [msmX]) + YPTS_3832 [malG] + YPTS_3831 [malF] + YPTS_3830 [malE] (relation type not given)
* Betaine/Choline/L-Proline is linked to the complex of YPTS_3076 [proV] + YPTS_3077 [proW] + YPTS_3078 [proX] (relation type not given)
* Betaine/Choline/L-Proline is linked to the complex of YPTS_1326 [opuA] + YPTS_1325 [opuBD]/YPTS_1327 [opuBD] + YPTS_1324 [opuC] (relation type not given)
* Galactose oligosaccharide/Cyclomaltodextrin/Maltodextrin is linked to the complex of YPTS_1965 [malK] group + YPTS_3221 [ganQ] + YPTS_3222 [ganP] + YPTS_3223 [cycB] (relation type not given)
* L-Valine/L-Leucine/L-Isoleucine is linked to the complex of YPTS_0245 [livF] + YPTS_0244 [livG] + YPTS_0243 [livM] + YPTS_0242 [livH] + YPTS_0241 [livK] (relation type not given)
* Melibiose/Raffinose/Isomaltotriose is linked to YPTS_0534 [msmX]/YPTS_3628 [msmX] (relation type not given)
* Mannitol/D-Sorbitol is linked to YPTS_1965 [malK] group (relation type not given)
* D-Methionine is linked to the complex of YPTS_1446 [metN]/YPTS_3093 [metN] + YPTS_1447 [metI]/YPTS_3094 [metI] + YPTS_1445 [metQ]/YPTS_3095 [metQ] (relation type not given)
* Urea is linked to the complex of YPTS_1265 [urtE]/YPTS_1320 [urtE] + YPTS_1319 [urtD] + YPTS_1318 [urtC] + YPTS_1317 [urtB] + YPTS_1316 [urtA] (relation type not given)
* Sucrose/Maltose/alpha,alpha-Trehalose is linked to YPTS_0534 [msmX]/YPTS_3628 [msmX] (relation type not given)
* Pectate/D-Galacturonate is linked to the complex of YPTS_2435 [togA] + YPTS_2434 [togN] + YPTS_2433 [togM] + YPTS_2436 [togB] (relation type not given)
* Oligopeptide is linked to the complex of YPTS_2177 [oppF] + YPTS_2176 [oppD] + YPTS_2175 [oppC] + YPTS_2174 [oppB] + YPTS_2173 [oppA]/YPTS_2335 [oppA] (relation type not given)
* Dipeptide/Heme/5-Aminolevulinate is linked to the complex of YPTS_4054 [dppF] + YPTS_4055 [dppD] + YPTS_4056 [dppC] + YPTS_4057 [dppB] + YPTS_4058 [dppA] (relation type not given)
* alpha,alpha-Trehalose/Maltose is linked to YPTS_2615 [malK] group (YPTS_1965 [malK], YPTS_2615 [malK], YPTS_3224 [malK], YPTS_3828 [malK]) (relation type not given)
* Cellobiose is linked to YPTS_0534 [msmX]/YPTS_3628 [msmX] (relation type not given)
* alpha-1,5-L-Arabinobiose/alpha-1,5-L-Arabinotriose/alpha-1,5-L-Arabinotetraose is linked to YPTS_0534 [msmX]/YPTS_3628 [msmX] (relation type not given)
* Chitobiose is linked to YPTS_0534 [msmX]/YPTS_3628 [msmX] (relation type not given)
* Phospholipid is linked to the complex of YPTS_3705 [mlaF] + YPTS_3704 [mlaE] + YPTS_3702 [mlaC] + YPTS_3703 [mlaD] + YPTS_3701 [mlaB] (relation type not given)
* Vitamin B12 is linked to the complex of YPTS_2406 [btuD] + YPTS_2408 [btuC] + YPTS_0779 [btuF] (relation type not given)
* Coelichelin/Fe-enterobactin is linked to the complex of YPTS_3497 [fepB]/YPTS_1658 [fagD] + YPTS_1657 [fepD] + YPTS_1655 [fepC] + YPTS_1656 [fepG] (relation type not given)
* Fe(III)hydroxamate is linked to the complex of YPTS_0772 [fhuD] + YPTS_0773 [fhuB] + YPTS_0771 [fhuC] (relation type not given)
* D-Glucose/D-Mannose is linked to YPTS_0534 [msmX]/YPTS_3628 [msmX] (relation type not given)
* Zinc cation is linked to the complex of YPTS_2102 [znuC] + YPTS_2101 [znuB] + YPTS_2103 [znuA] (relation type not given)
* Fe2+/Manganese is linked to the complex of YPTS_2422 [sitB] + YPTS_2424 [sitD] + YPTS_2423 [sitC] + YPTS_2421 [sitA] (relation type not given)
* L-Arabinose is linked to the complex of YPTS_2245 [araG] + YPTS_2246 [araH] + YPTS_2244 [araF] (relation type not given)
* Methyl beta-D-galactoside is linked to the complex of YPTS_1633 [mglA] + YPTS_1634 [mglC] + YPTS_1632 [mglB] (relation type not given)
* D-Xylose is linked to the complex of YPTS_4106 [xylG] + YPTS_4105 [xylH] + YPTS_4107 [xylF] (relation type not given)
* AI-2/D-Ribose/D-Xylose is linked to the complex of YPTS_2631 [rbsA]/YPTS_3365 [rbsA]/YPTS_4006 [rbsA] + YPTS_2630 [rbsC]/YPTS_3364 [rbsC]/YPTS_4005 [rbsC] + YPTS_2632 [rbsB]/YPTS_3366 [rbsB]/YPTS_4004 [rbsB] (relation type not given)
* D-Galactofuranose is linked to the complex of YPTS_0136 [ytfQ] + YPTS_0137 [ytfR] + YPTS_0138 [ytfT]/YPTS_0139 [ytfT] (relation type not given)
* Erythritol is linked to the complex of YPTS_0849 [eryE]/YPTS_2283 [eryE] + YPTS_0850 [eryF]/YPTS_2282 [eryF] + YPTS_0847 [eryG]/YPTS_2281 [eryG] (relation type not given)
* Xylitol is linked to the complex of YPTS_3225 [xltA] + YPTS_3226 [xltB] + YPTS_3227 [xltC] (relation type not given)
* AI-2 is linked to the complex of YPTS_0576 [lsrA] + YPTS_0574 [lsrD] + YPTS_0575 [lsrC] + YPTS_0573 [lsrB] (relation type not given)
* sn-Glycerol 3-phosphate is linked to the complex of YPTS_0257 [ugpC] + YPTS_0256 [ugpE] + YPTS_0255 [ugpA] (relation type not given)
* myo-Inositol is linked to the complex of YPTS_1131 [iatA] + YPTS_1132 [iatP] + YPTS_1130 [ibpA] (relation type not given)

## Genes
* YPTS_2835: sulfate ABC transporter, periplasmic sulfate-binding protein [K02048]
* YPTS_0078: sulfate ABC transporter, periplasmic sulfate-binding protein [K23163]
* YPTS_2834: sulfate ABC transporter, inner membrane subunit [K02046]
* YPTS_2833: sulfate ABC transporter, inner membrane subunit CysW [K02047]
* YPTS_2832: sulfate ABC transporter, ATPase subunit [K02045; EC 7.3.2.3]
* YPTS_3914: taurine ABC transporter, periplasmic binding protein [K15551]
* YPTS_3912: binding-protein-dependent transport systems inner membrane component [K15552]
* YPTS_3913: ABC transporter related [K10831; EC 7.6.2.7]
* YPTS_3795: aliphatic sulfonates family ABC transporter, periplsmic ligand-binding protein [K15553]
* YPTS_3793: binding-protein-dependent transport systems inner membrane component [K15554]
* YPTS_3792: ABC transporter related [K15555; EC 7.6.2.14]
* YPTS_0080: extracellular solute-binding protein family 1 [K02020]
* YPTS_1255: molybdenum ABC transporter, periplasmic molybdate-binding protein [K02020]
* YPTS_1256: molybdate ABC transporter, inner membrane subunit [K02018]
* YPTS_1257: molybdate ABC transporter, ATPase subunit [K02017; EC 7.3.2.5]
* YPTS_1252: ABC transporter related [K05776]
* YPTS_2780: extracellular solute-binding protein family 1 [K02012]
* YPTS_2876: extracellular solute-binding protein family 1 [K02012]
* YPTS_2781: binding-protein-dependent transport systems inner membrane component [K02011]
* YPTS_2875: binding-protein-dependent transport systems inner membrane component [K02011]
* YPTS_2782: ABC transporter related [K02010; EC 7.2.2.7]
* YPTS_2874: ABC transporter related [K02010; EC 7.2.2.7]
* YPTS_0687: thiamine ABC transporter, periplasmic binding protein [K02064]
* YPTS_0686: thiamine ABC transporter, inner membrane subunit [K02063]
* YPTS_0685: ABC transporter, ATPase subunit, ThiQ subfamily [K02062; EC 7.6.2.15]
* YPTS_1458: extracellular solute-binding protein family 1 [K11073]
* YPTS_1461: binding-protein-dependent transport systems inner membrane component [K11074]
* YPTS_1460: binding-protein-dependent transport systems inner membrane component [K11075]
* YPTS_1459: spermidine/putrescine ABC transporter ATPase subunit [K11076; EC 7.6.2.16]
* YPTS_3078: Substrate-binding region of ABC-type glycine betaine transport system [K02002]
* YPTS_3077: binding-protein-dependent transport systems inner membrane component [K02001]
* YPTS_3076: glycine betaine/L-proline ABC transporter, ATPase subunit [K02000; EC 7.6.2.9]
* YPTS_1324: Substrate-binding region of ABC-type glycine betaine transport system [K05845]
* YPTS_1325: binding-protein-dependent transport systems inner membrane component [K05846]
* YPTS_1327: binding-protein-dependent transport systems inner membrane component [K05846]
* YPTS_1326: ABC transporter related [K05847; EC 7.6.2.9]
* YPTS_3830: extracellular solute-binding protein family 1 [K10108]
* YPTS_3831: binding-protein-dependent transport systems inner membrane component [K10109]
* YPTS_3832: binding-protein-dependent transport systems inner membrane component [K10110]
* YPTS_1965: ABC transporter related [K10111; EC 7.5.2.-]
* YPTS_2615: ABC transporter related [K10111; EC 7.5.2.-]
* YPTS_3224: ABC transporter related [K10111; EC 7.5.2.-]
* YPTS_3828: ABC transporter related [K10111; EC 7.5.2.-]
* YPTS_0534: ABC transporter related [K10112; EC 7.5.2.-]
* YPTS_3628: ABC transporter related [K10112; EC 7.5.2.-]
* YPTS_3223: extracellular solute-binding protein family 1 [K15770]
* YPTS_3222: binding-protein-dependent transport systems inner membrane component [K15771]
* YPTS_3221: binding-protein-dependent transport systems inner membrane component [K15772]
* YPTS_2436: extracellular solute-binding protein family 1 [K10192]
* YPTS_2433: binding-protein-dependent transport systems inner membrane component [K10193]
* YPTS_2434: binding-protein-dependent transport systems inner membrane component [K10194]
* YPTS_2435: ABC transporter related [K10195]
* YPTS_3702: toluene tolerance family protein [K07323]
* YPTS_3703: Mammalian cell entry related domain protein [K02067]
* YPTS_3704: protein of unknown function DUF140 [K02066]
* YPTS_3701: anti-sigma B factor antagonist [K07122]
* YPTS_3705: ABC transporter related [K02065]
* YPTS_2632: periplasmic binding protein/LacI transcriptional regulator [K10439]
* YPTS_3366: putative sugar ABC transporter periplasmic binding protein [K10439]
* YPTS_4004: periplasmic binding protein/LacI transcriptional regulator [K10439]
* YPTS_2630: inner-membrane translocator [K10440]
* YPTS_3364: inner-membrane translocator [K10440]
* YPTS_4005: inner-membrane translocator [K10440]
* YPTS_2631: ABC transporter related [K10441; EC 7.5.2.7]
* YPTS_3365: ABC transporter related [K10441; EC 7.5.2.7]
* YPTS_4006: ABC transporter related [K10441; EC 7.5.2.7]
* YPTS_4164: RbsD or FucU transport [K06726; EC 5.4.99.62]
* YPTS_2244: periplasmic binding protein/LacI transcriptional regulator [K10537]
* YPTS_2246: inner-membrane translocator [K10538]
* YPTS_2245: ABC transporter related [K10539; EC 7.5.2.12]
* YPTS_0136: periplasmic binding protein/LacI transcriptional regulator [K23508]
* YPTS_0138: inner-membrane translocator [K23509]
* YPTS_0139: inner-membrane translocator [K23509]
* YPTS_0137: ABC transporter related [K10820; EC 7.5.2.9]
* YPTS_1632: periplasmic binding protein/LacI transcriptional regulator [K10540]
* YPTS_1634: inner-membrane translocator [K10541]
* YPTS_1633: ABC transporter related [K10542; EC 7.5.2.11]
* YPTS_4107: D-xylose ABC transporter, periplasmic substrate-binding protein [K10543]
* YPTS_4105: inner-membrane translocator [K10544]
* YPTS_4106: D-xylose ABC transporter, ATPase subunit [K10545; EC 7.5.2.10]
* YPTS_0847: periplasmic binding protein/LacI transcriptional regulator [K17202]
* YPTS_2281: periplasmic binding protein/LacI transcriptional regulator [K17202]
* YPTS_0850: inner-membrane translocator [K17203]
* YPTS_2282: inner-membrane translocator [K17203]
* YPTS_0849: ABC transporter related [K17204]
* YPTS_2283: ABC transporter related [K17204]
* YPTS_3227: periplasmic binding protein/LacI transcriptional regulator [K17205]
* YPTS_3226: inner-membrane translocator [K17206]
* YPTS_3225: ABC transporter related [K17207]
* YPTS_1130: periplasmic binding protein/LacI transcriptional regulator [K17208]
* YPTS_1132: inner-membrane translocator [K17209]
* YPTS_1131: ABC transporter related [K17210]
* YPTS_0255: binding-protein-dependent transport systems inner membrane component [K05814]
* YPTS_0256: binding-protein-dependent transport systems inner membrane component [K05815]
* YPTS_0257: ABC transporter related [K05816; EC 7.6.2.10]
* YPTS_0960: phosphate binding protein [K02040]
* YPTS_4186: phosphate ABC transporter, periplasmic phosphate-binding protein [K02040]
* YPTS_2906: binding-protein-dependent transport systems inner membrane component [K02037]
* YPTS_4187: phosphate ABC transporter, inner membrane subunit PstC [K02037]
* YPTS_2905: phosphate ABC transporter, inner membrane subunit PstA [K02038]
* YPTS_4188: phosphate ABC transporter, inner membrane subunit PstA [K02038]
* YPTS_2904: phosphate ABC transporter, ATPase subunit [K02036; EC 7.3.2.1]
* YPTS_4189: phosphate ABC transporter, ATPase subunit [K02036; EC 7.3.2.1]
* YPTS_1312: phosphonate ABC transporter, periplasmic phosphonate binding protein [K02044]
* YPTS_1313: phosphonate ABC transporter, inner membrane subunit [K02042]
* YPTS_1314: phosphonate ABC transporter, inner membrane subunit [K02042]
* YPTS_1311: phosphonate ABC transporter, ATPase subunit [K02041; EC 7.3.2.2]
* YPTS_2702: polar amino acid ABC transporter, inner membrane subunit [K10015]
* YPTS_2703: polar amino acid ABC transporter, inner membrane subunit [K10016]
* YPTS_2701: ABC transporter related [K10017; EC 7.4.2.1]
* YPTS_2704: cationic amino acid ABC transporter, periplasmic binding protein [K10014]
* YPTS_2643: cationic amino acid ABC transporter, periplasmic binding protein [K10036]
* YPTS_2644: polar amino acid ABC transporter, inner membrane subunit [K10037]
* YPTS_2645: ABC transporter related [K10038; EC 7.4.2.1]
* YPTS_1464: cationic amino acid ABC transporter, periplasmic binding protein [K09996]
* YPTS_1476: cationic amino acid ABC transporter, periplasmic binding protein [K09997]
* YPTS_1474: polar amino acid ABC transporter, inner membrane subunit [K09998]
* YPTS_1475: polar amino acid ABC transporter, inner membrane subunit [K09999]
* YPTS_1477: ABC transporter related [K10000; EC 7.4.2.1]
* YPTS_1165: extracellular solute-binding protein family 3 [K10001]
* YPTS_1163: polar amino acid ABC transporter, inner membrane subunit [K10002]
* YPTS_1164: polar amino acid ABC transporter, inner membrane subunit [K10003]
* YPTS_1162: ABC transporter related [K10004; EC 7.4.2.1]
* YPTS_1847: extracellular solute-binding protein family 3 [K02424]
* YPTS_1848: polar amino acid ABC transporter, inner membrane subunit [K10009]
* YPTS_1849: ABC transporter related [K10010; EC 7.4.2.1]
* YPTS_0241: Extracellular ligand-binding receptor [K01999]
* YPTS_0242: inner-membrane translocator [K01997]
* YPTS_0243: inner-membrane translocator [K01998]
* YPTS_0244: ABC transporter related [K01995]
* YPTS_0245: ABC transporter related [K01996]
* YPTS_1445: NLPA lipoprotein [K02073]
* YPTS_3095: lipoprotein, YaeC family [K02073]
* YPTS_1447: binding-protein-dependent transport systems inner membrane component [K02072]
* YPTS_3094: binding-protein-dependent transport systems inner membrane component [K02072]
* YPTS_1446: ABC transporter related [K02071]
* YPTS_3093: D-methionine ABC transporter, ATPase subunit [K02071]
* YPTS_1316: urea ABC transporter, urea binding protein [K11959]
* YPTS_1317: urea ABC transporter, permease protein UrtB [K11960]
* YPTS_1318: urea ABC transporter, permease protein UrtC [K11961]
* YPTS_1319: urea ABC transporter, ATP-binding protein UrtD [K11962]
* YPTS_1265: ABC transporter related [K11963]
* YPTS_1320: urea ABC transporter, ATP-binding protein UrtE [K11963]
* YPTS_2173: extracellular solute-binding protein family 5 [K15580]
* YPTS_2335: extracellular solute-binding protein family 5 [K15580]
* YPTS_2174: binding-protein-dependent transport systems inner membrane component [K15581]
* YPTS_2175: binding-protein-dependent transport systems inner membrane component [K15582]
* YPTS_2176: oligopeptide/dipeptide ABC transporter, ATPase subunit [K15583]
* YPTS_2177: oligopeptide/dipeptide ABC transporter, ATPase subunit [K10823]
* YPTS_4058: extracellular solute-binding protein family 5 [K12368]
* YPTS_4057: binding-protein-dependent transport systems inner membrane component [K12369]
* YPTS_4056: binding-protein-dependent transport systems inner membrane component [K12370]
* YPTS_4055: oligopeptide/dipeptide ABC transporter, ATPase subunit [K12371]
* YPTS_4054: oligopeptide/dipeptide ABC transporter, ATPase subunit [K12372]
* YPTS_2349: extracellular solute-binding protein family 5 [K19226]
* YPTS_2350: binding-protein-dependent transport systems inner membrane component [K19227]
* YPTS_2351: binding-protein-dependent transport systems inner membrane component [K19228]
* YPTS_2352: oligopeptide/dipeptide ABC transporter, ATPase subunit [K19229]
* YPTS_2353: ABC transporter related [K19230]
* YPTS_1399: extracellular solute-binding protein family 5 [K13893]
* YPTS_1398: binding-protein-dependent transport systems inner membrane component [K13894]
* YPTS_1397: binding-protein-dependent transport systems inner membrane component [K13895]
* YPTS_1396: ABC transporter related [K13896]
* YPTS_3497: periplasmic binding protein [K23185]
* YPTS_1658: periplasmic binding protein [K25286]
* YPTS_1657: transport system permease protein [K23186]
* YPTS_1656: transport system permease protein [K23187]
* YPTS_1655: ABC transporter related [K23188; EC 7.2.2.17, 7.2.2.-]
* YPTS_0772: periplasmic binding protein [K23227]
* YPTS_0773: transport system permease protein [K23228]
* YPTS_0771: ABC transporter related [K10829; EC 7.2.2.16]
* YPTS_0779: periplasmic binding protein [K06858]
* YPTS_2408: transport system permease protein [K06073]
* YPTS_2406: ABC transporter related [K06074; EC 7.6.2.8]
* YPTS_2103: periplasmic solute binding protein [K09815]
* YPTS_2101: ABC-3 protein [K09816]
* YPTS_2102: ABC transporter related [K09817; EC 7.2.2.20]
* YPTS_2421: periplasmic solute binding protein [K11604]
* YPTS_2423: ABC-3 protein [K11605]
* YPTS_2424: ABC-3 protein [K11606]
* YPTS_2422: ABC transporter related [K11607]
* YPTS_0573: ABC transporter, perplasmic sugar binding protein [K10555]
* YPTS_0575: inner-membrane translocator [K10556]
* YPTS_0574: inner-membrane translocator [K10557]
* YPTS_0576: ABC transporter related [K10558]
* YPTS_2524: lipoprotein releasing system, transmembrane protein LolE [K09808]
* YPTS_2526: lipoprotein releasing system, transmembrane protein, LolC/E family [K09808]
* YPTS_2525: lipoprotein releasing system, ATP-binding protein [K09810; EC 7.6.2.-]
* YPTS_2743: heme exporter protein CcmD [K02196]
* YPTS_2744: heme exporter protein CcmC [K02195]
* YPTS_2745: heme exporter protein CcmB [K02194]
* YPTS_2746: heme exporter protein CcmA [K02193; EC 7.6.2.5]
* YPTS_0563: permease YjgP/YjgQ family protein [K07091]
* YPTS_0564: permease YjgP/YjgQ family protein [K11720]
* YPTS_3711: ABC transporter related [K06861; EC 7.5.2.5]
* YPTS_0238: protein insertion ABC transporter, inner membrane subunit FtsX [K09811]
* YPTS_0237: Type II (General) Secretory Pathway (IISP) Family protein [K09812]
* YPTS_1715: ABC transporter related [K14698; EC 7.-.-.-]
* YPTS_3429: ABC transporter related [K14698; EC 7.-.-.-]
* YPTS_1716: ABC transporter related [K14699; EC 7.-.-.-]
* YPTS_3428: ABC transporter related [K14699; EC 7.-.-.-]
* YPTS_1522: lipid A ABC exporter, fused ATPase and inner membrane subunits MsbA [K11085; EC 7.5.2.6]
* YPTS_1012: ABC transporter related [K18889]
* YPTS_1013: ABC transporter related [K18890]
* YPTS_0093: ABC transporter related [K13409]
* YPTS_1138: ABC transporter related [K24821]
* YPTS_0121: type I secretion system ATPase [K12536]
* YPTS_1497: ABC transporter, CydDC cysteine exporter (CydDC-E) family, permease/ATP-binding protein CydC [K16012]
* YPTS_1498: ABC transporter, CydDC cysteine exporter (CydDC-E) family, permease/ATP-binding protein CydD [K16013]
* YPTS_1491: ABC transporter related [K05685; EC 7.6.2.-]
* YPTS_2821: ABC transporter related [K05685; EC 7.6.2.-]

## Compounds on the reference map, across all species
Orthophosphate; L-Glutamate; D-Glucose; Heme; Manganese; Glycine; Zinc cation; L-Alanine; L-Lysine; L-Aspartate; Glutathione; Sulfate; L-Arginine; L-Glutamine; L-Serine; Copper; L-Ornithine; L-Phenylalanine; Urea; Nitrite; Sucrose; sn-Glycerol 3-phosphate; D-Fructose; Oligopeptide; Dipeptide; Choline; Glycerol; Biotin; D-Ribose; L-Leucine; Putrescine; L-Histidine; myo-Inositol; N-Acetyl-D-glucosamine; L-Proline; L-Amino acid; D-Mannose; Cobalt ion; D-Xylose; L-Valine; Cellobiose; L-Threonine; Maltose; Adenosine; Lactose; Nitrate; Taurine; Riboflavin; L-Arabinose; HCO3-; Nickel; Inosine; Uridine; Spermidine; Thiosulfate; Deoxyguanosine; D-Galacturonate; Lipopolysaccharide; Thiamine; Xylitol; Guanosine; Mannitol; L-Isoleucine; 5-Aminolevulinate; Pectate; Cytidine; Carnitine; L-Cystine; Raffinose; Erythritol; Deoxyuridine; Deoxyadenosine; Betaine; D-Sorbitol; D-Methionine; Phospholipid; Deoxycytidine; Choline sulfate; Cyclomaltodextrin; alpha,alpha-Trehalose; Orthophosphoric monoester; Hydroxyproline; Inositol 1-phosphate; 4-Trimethylammoniobutanoate; 4-Amino-5-hydroxymethyl-2-methylpyrimidine; Sodium cation; Cyanate; D-Allose; Phthalate; Xylobiose; Bacitracin; Chitobiose; Nopaline; D-Rhamnose; Xanthosine; Lipoprotein; Maltotriose; Maltodextrin; Oleandomycin; Isomaltotriose; Digalacturonate; 2-Aminoethylphosphonate; Galactose oligosaccharide; Methyl beta-D-galactoside; (E)-4-(Trimethylammonio)but-2-enoate; Octopine; Ciprofloxacin; Melibiose; Deoxyinosine; Vitamin B12; Fe(III)hydroxamate; Fe(III)dicitrate; Fe-enterobactin; Molybdate; Norfloxacin; Capsular polysaccharide; Lipo-oligosaccharide; Teichoic acid; Hemine; Sparfloxacin; Moxifloxacin; Polymyxin B; Colistin sulfate; Fe2+; Fe3+; Alkanesulfonate; Coelichelin; AI-2; Mannopine; Nickel(2+); N-Formyl-4-amino-5-aminomethyl-2-methylpyrimidine; alpha-1,5-L-Arabinobiose; alpha-1,5-L-Arabinotriose; alpha-1,5-L-Arabinotetraose; Aldotetraouronic acid; Tungstate; D-Galactofuranose; S-Methyl-L-cysteine; Maltotetraose
